One subsystem of AGORA2 Salmonella enterica subsp enterica serovar Agona str 58 E 08, a genome-scale metabolic model of Salmonella enterica subsp enterica serovar Agona str 58 E 08, version 2.01: 16 reactions and 21 genes.

- 2-Deoxy-5-hydroxymethylcytidine-5-diphosphate + ATP <=> 2-Deoxy-5-hydroxymethylcytidine-5-triphosphate + ADP in the cytosol. ATP:2-deoxy-5-hydroxymethylcytidine-5-diphosphate phosphotransferase, encoded by WP_000963846.1.
- cytosine + Water + proton => Ammonium + uracil in the cytosol. Cytosine Deaminase (EC 3.5.4.1), encoded by WP_001180680.1 or SA58_RS15870. Rhea 20608; KEGG R00974; MetaNetX MNXR96927.
- hydrogenphosphate + Uridine <=> alpha-D-Ribose 1-phosphate + uracil in the cytosol. Pyrimidine-Nucleoside Phosphorylase (Uracil) (EC 2.4.2.2, 2.4.2.3), encoded by WP_000045169.1 or SA58_RS25760 or WP_001182428.1. Rhea 24391; KEGG R01876; MetaNetX MNXR103377.
- dCTP + 2 Water => dUMP + Ammonium + Diphosphate in the cytosol. dCTP aminohydrolase (dUMP-forming), encoded by SA58_RS22550 or WP_000553527.1. MetaNetX MNXR93919.
- dUMP + Water => Deoxyuridine + hydrogenphosphate in the cytosol. 5-Nucleotidase (dUMP) (EC 3.1.3.5, 3.1.3.89), encoded by (SA58_RS24860 or SA58_RS10815 or SA58_RS18265) or SA58_RS08185. Rhea 29358; KEGG R02102; MetaNetX MNXR102028.
- 5,6-dihydrouracil + Water => N-carbamoyl-beta-alaninate + proton in the cytosol. Dihydropyrimidinase (5, 6-Dihydrouracil) (EC 3.5.2.2), encoded by SA58_RS16260. Rhea 16124; KEGG R02269; MetaNetX MNXR97432.
- 5,6-dihydrothymine + Water => 3-Ureidoisobutyrate + proton in the cytosol. Dihydropyrimidinase (Dihydrothymine) (EC 3.5.2.2), encoded by SA58_RS16260. MetaNetX MNXR97433.
- dUTP + Water => dUMP + proton + Diphosphate in the cytosol. DUTP Diphosphatase (EC 3.6.1.-, 3.6.1.23, 3.6.1.9), encoded by (WP_000976078.1 or SA58_RS14100) or (SA58_RS15270 or WP_001747665.1 or WP_001281933.1). Rhea 10251; KEGG R02100; MetaNetX MNXR97822.
- 5-Methylcytosine + Water + proton => Ammonium + Thymine in the cytosol. 5-Methylcytosine aminohydrolase (EC 3.5.4.1), encoded by WP_001180680.1 or SA58_RS15870. MetaNetX MNXR83288.
- hydrogenphosphate + Thymidine <=> 2-Deoxy-D-ribose 1-phosphate + Thymine in the cytosol. Thymidine Phosphorylase (EC 2.4.2.2, 2.4.2.4), encoded by SA58_RS18580 or WP_000477840.1. KEGG R01570; MetaNetX MNXR104887.
- Water + UMP => hydrogenphosphate + Uridine in the cytosol. 5-Nucleotidase (UMP) (EC 3.1.3.5), encoded by SA58_RS24860 or SA58_RS10815 or SA58_RS18265. Rhea 29362; KEGG R00963; MetaNetX MNXR102032.
- dCMP + Water => Deoxycytidine + hydrogenphosphate in the cytosol. 5-Nucleotidase (dCMP) (EC 3.1.3.5, 3.1.3.89), encoded by SA58_RS10815 or SA58_RS24860 or SA58_RS18265. Rhea 29366; KEGG R01664; MetaNetX MNXR102033.
- Deoxycytidine + Water + proton => Deoxyuridine + Ammonium in the cytosol. Deoxycytidine Deaminase (EC 3.5.4.5), encoded by (SA58_RS22550 or WP_000553527.1) or SA58_RS11050. Rhea 13436; KEGG R02485; MetaNetX MNXR97207.
- CMP + Water => Cytidine + hydrogenphosphate in the cytosol. 5-Nucleotidase (CMP) (EC 3.1.3.5, 3.1.3.91), encoded by SA58_RS10815 or SA58_RS24860 or SA58_RS18265. Rhea 29370; KEGG R00511; MetaNetX MNXR102034.
- Cytidine + Water + proton => Ammonium + Uridine in the cytosol. Cytidine Deaminase (EC 3.5.4.5), encoded by (SA58_RS22550 or WP_000553527.1) or SA58_RS11050. Rhea 16072; KEGG R01878; MetaNetX MNXR97039.
- dTMP + Water => hydrogenphosphate + Thymidine in the cytosol. 5-Nucleotidase (dTMP) (EC 3.1.3.35, 3.1.3.5, 3.1.3.89), encoded by SA58_RS10815 or SA58_RS24860 or SA58_RS18265. Rhea 11083; KEGG R01569; MetaNetX MNXR102035.

Subsystem: Pyrimidine catabolism